AGORA2 Salmonella bongori NCTC 12419: Alanine and aspartate metabolism
Organism: Salmonella bongori NCTC 12419
10 reactions and 12 genes.

1. Alanine Racemase, EC 5.1.1.1
   L-alanine <=> D-alanine  (cytosol)
   Genes: alr [SBG_RS19335] or dadX [SBG_RS08525]

2. D-alanine--D-alanine ligase (EC 6.3.2.4)
   2 D-alanine + ATP => ADP + D-Alanyl-D-alanine + H+ + phosphate  (cytosol)

3. D-Amino acid dehydrogenase, EC 1.4.99.1
   D-alanine + FAD + H2O => FADH2 + Ammonium + Pyruvate  (cytosol)
   Genes: SBG_RS08530

4. Argininosuccinate Lyase, EC 4.3.2.1
   N(omega)-(L-Arginino)succinate <=> L-arginine + Fumarate  (cytosol)
   Genes: argH [SBG_RS18855]

5. Argininosuccinate Synthase, EC 6.3.4.5
   L-aspartate + ATP + L-citrulline => AMP + N(omega)-(L-Arginino)succinate + H+ + Diphosphate  (cytosol)
   Genes: argG [SBG_RS15110]

6. Asparagine Synthase (Glutamine-Hydrolysing), EC 6.3.5.4
   L-aspartate + ATP + L-glutamine + H2O => AMP + L-asparagine + L-glutamate + H+ + Diphosphate  (cytosol)
   Genes: asnB [SBG_RS02980]

7. L-Asparagine Amidohydrolase / Cyanoamino Acid Metabolism / Nitrogen Metabolism Ec:3.5.1.1 Ec:3.5.1.38
   L-asparagine + H2O => L-aspartate + Ammonium  (cytosol)
   Genes: SBG_RS21400 or fraE [SBG_RS16585] or ansB [SBG_RS13955]

8. asparagine synthetase, EC 6.3.1.1
   L-aspartate + ATP + Ammonium => AMP + L-asparagine + H+ + Diphosphate  (cytosol)
   Genes: asnA [SBG_RS17825]

9. L-aspartase, EC 4.3.1.1
   L-aspartate => Fumarate + Ammonium  (cytosol)
   Genes: aspA [SBG_RS19790]

10. Aspartate Transaminase, EC 2.6.1.1
   2-Oxoglutarate + L-aspartate <=> L-glutamate + Oxaloacetate  (cytosol)
   Genes: aspC [SBG_RS04460]